FNEB7-bin-4_model_KBase_model (celawson87/reverseEcology): Fatty Acid Degradation
Organism: an organism or community that the file does not name
6 reactions and 11 genes.
The model file names no subsystems; reactions are grouped by the subsystem or pathway that their identifiers have in BiGG, VMH, KEGG or MetaCyc, so a group may be only a fragment of its pathway.

- NAD + (S)-3-Hydroxybutyryl-CoA ⇌ NADH + H+ + Acetoacetyl-CoA in the cytosol_0. (S)-3-Hydroxybutanoyl-CoA:NAD+ oxidoreductase (EC 1.1.1.211, 1.1.1.35), encoded by ((FNEB7-bin-4.genome.CDS.4483)) or ((FNEB7-bin-4.genome.CDS.4483)).
- 2 Acetyl-CoA ⇌ CoA + Acetoacetyl-CoA in the cytosol_0. Acetyl-CoA:acetyl-CoA C-acetyltransferase (EC 2.3.1.9), encoded by ((FNEB7-bin-4.genome.CDS.4482 or FNEB7-bin-4.genome.CDS.2782)) or ((FNEB7-bin-4.genome.CDS.2782)).
- FAD + H+ + Glutaryl-CoA ⇌ CO2 + Crotonyl-CoA + FADH2 in the cytosol_0. Glutaryl-CoA:(acceptor) 2,3-oxidoreductase (decarboxylating) (EC 1.3.99.7), encoded by FNEB7-bin-4.genome.CDS.2867 or FNEB7-bin-4.genome.CDS.3602.
- (S)-3-Hydroxybutyryl-CoA ⇌ H2O + Crotonyl-CoA in the cytosol_0. (S)-3-Hydroxybutanoyl-CoA hydro-lyase (EC 4.2.1.-, 4.2.1.17, 4.2.1.55), encoded by FNEB7-bin-4.genome.CDS.4879 or FNEB7-bin-4.genome.CDS.5223 or FNEB7-bin-4.genome.CDS.4483.
- NAD + 1-Alcohol ⇌ NADH + H+ + RCHO in the cytosol_0. primary_alcohol:NAD+ oxidoreductase (EC 1.1.1.1, 1.1.1.71), encoded by FNEB7-bin-4.genome.CDS.4877 or FNEB7-bin-4.genome.CDS.4916 or FNEB7-bin-4.genome.CDS.4866 or FNEB7-bin-4.genome.CDS.3563.
- (S)-3-Hydroxybutyryl-CoA ⇌ (R)-3-Hydroxybutanoyl-CoA in the cytosol_0. (S)-3-Hydroxybutanoyl-CoA 3-epimerase (EC 5.1.2.3), encoded by ((FNEB7-bin-4.genome.CDS.4483)) or ((FNEB7-bin-4.genome.CDS.4483)).